Cardiolipin Biosynthesis CL(16:1(9Z)/16:1(9Z)/16:1(9Z)/22:6(4Z,7Z,10Z,13Z,16Z,19Z)) (SMP0068981, PW069994)

Organism: Mus musculus
Category: Metabolic

Summary:
Cardiolipin (CL) is an important component of the inner mitochondrial membrane where it constitutes about 20% of the total lipid composition. It is essential for the optimal function of numerous enzymes that are involved in mitochondrial energy metabolism (Wikipedia). Cardiolipin biosynthesis occurs mainly in the mitochondria, but there also exists an alternative synthesis route for CDP-diacylglycerol that takes place in the endoplasmic reticulum. This second route may supplement this pathway. All membrane-localized enzymes are coloured dark green in the image. First, dihydroxyacetone phosphate (or glycerone phosphate) from glycolysis is used by the cytosolic enzyme glycerol-3-phosphate dehydrogenase [NAD(+)] to synthesize sn-glycerol 3-phosphate. Second, the mitochondrial outer membrane enzyme glycerol-3-phosphate acyltransferase esterifies an acyl-group to the sn-1 position of sn-glycerol 3-phosphate to form 1-acyl-sn-glycerol 3-phosphate (lysophosphatidic acid or LPA). Third, the enzyme 1-acyl-sn-glycerol-3-phosphate acyltransferase converts LPA into phosphatidic acid (PA or 1,2-diacyl-sn-glycerol 3-phosphate) by esterifying an acyl-group to the sn-2 position of the glycerol backbone. PA is then transferred to the inner mitochondrial membrane to continue cardiolipin synthesis. Fourth, magnesium-dependent phosphatidate cytidylyltransferase catalyzes the conversion of PA into CDP-diacylglycerol. Fifth, CDP-diacylglycerol--glycerol-3-phosphate 3-phosphatidyltransferase synthesizes phosphatidylglycerophosphate (PGP). Sixth, phosphatidylglycerophosphatase and protein-tyrosine phosphatase dephosphorylates PGP to form phosphatidylglycerol (PG). Last, cardiolipin synthase catalyzes the synthesis of cardiolipin by transferring a phosphatidyl group from a second CDP-diacylglycerol to PG. It requires a divalent metal cation cofactor.

Reactions:
1. NADH + Dihydroxyacetone phosphate + Hydrogen Ion => NAD + Glycerol 3-phosphate; enzyme: Glycerol-3-phosphate dehydrogenase [NAD(+)], cytoplasmic (Gpd1)
2. Palmitoleyl-CoA + Glycerol 3-phosphate => Coenzyme A + LPA(16:1(9Z)/0:0); enzyme: Glycerol-3-phosphate acyltransferase 1, mitochondrial (Gpam)
3. LPA(16:1(9Z)/0:0) + Palmitoleyl-CoA => Coenzyme A + PA(16:1(9Z)/16:1(9Z)); enzyme: 1-acyl-sn-glycerol-3-phosphate acyltransferase epsilon (Agpat5)
4. Transport: PA(16:1(9Z)/16:1(9Z)) [Mitochondrial Outer Membrane] => PA(16:1(9Z)/16:1(9Z)) [Mitochondrial Inner Membrane]
5. Cytidine triphosphate + PA(16:1(9Z)/16:1(9Z)) => CDP-DG(16:1(9Z)/16:1(9Z)) + Pyrophosphate; enzyme: Phosphatidate cytidylyltransferase 2 (Cds2); EC 2.7.7.41
6. CDP-DG(16:1(9Z)/16:1(9Z)) + Glycerol 3-phosphate => Cytidine monophosphate + PGP(16:1(9Z)/16:1(9Z)); enzyme: CDP-diacylglycerol--glycerol-3-phosphate 3-phosphatidyltransferase, mitochondrial (Pgs1); EC 2.7.8.5
7. PGP(16:1(9Z)/16:1(9Z)) + Water => PG(16:1(9Z)/16:1(9Z)) + Phosphate; enzyme: Phosphatidylglycerophosphatase and protein-tyrosine phosphatase 1 (Ptpmt1)
8. CDP-DG(16:1(9Z)/22:6(4Z,7Z,10Z,13Z,16Z,19Z)) + PG(16:1(9Z)/16:1(9Z)) => Cytidine monophosphate + CL(16:1(9Z)/16:1(9Z)/16:1(9Z)/22:6(4Z,7Z,10Z,13Z,16Z,19Z)); enzyme: Cardiolipin synthase (CMP-forming) (Crls1)

Linked pathways:
Glycolysis via Dihydroxyacetone phosphate

Proteins:
Glycerol-3-phosphate acyltransferase 1, mitochondrial (Gpam, Q61586); Phosphatidylglycerophosphatase and protein-tyrosine phosphatase 1 (Ptpmt1, Q66GT5); CDP-diacylglycerol--glycerol-3-phosphate 3-phosphatidyltransferase, mitochondrial (Pgs1, Q8BHF7); Phosphatidate cytidylyltransferase 2 (Cds2, Q99L43); 1-acyl-sn-glycerol-3-phosphate acyltransferase epsilon (Agpat5, Q9D1E8); Cardiolipin synthase (CMP-forming) (Crls1, Q80ZM8); Glycerol-3-phosphate dehydrogenase [NAD(+)], cytoplasmic (Gpd1, P13707)

Metabolites:
CDP-DG(16:1(9Z)/16:1(9Z)); CDP-DG(16:1(9Z)/22:6(4Z,7Z,10Z,13Z,16Z,19Z)); CL(16:1(9Z)/16:1(9Z)/16:1(9Z)/22:6(4Z,7Z,10Z,13Z,16Z,19Z)); Coenzyme A; Cytidine monophosphate; Cytidine triphosphate; Dihydroxyacetone phosphate; Glycerol 3-phosphate; Hydrogen Ion; LPA(16:1(9Z)/0:0); NAD; NADH; PA(16:1(9Z)/16:1(9Z)); PG(16:1(9Z)/16:1(9Z)); PGP(16:1(9Z)/16:1(9Z)); Palmitoleyl-CoA; Phosphate; Pyrophosphate; Water